One subsystem of Achromobacter xylosoxidans GCA_001457475.1 (cristalzucsd/Achromobacter_xylosoxidans), a genome-scale metabolic model of Achromobacter xylosoxidans: 27 reactions and 13 genes.
The model file names no subsystems; reactions are grouped by the subsystem or pathway that their identifiers have in BiGG, VMH, KEGG or MetaCyc, so a group may be only a fragment of its pathway.

1. Inosine transport via diffusion (extracellular to periplasm)
   Inosine [extracellular] ⇌ Inosine [periplasm]
   Genes: G_CKI00032__46__1 [CKI00032.1]

2. Coprogen transport via ton system (extracellular)
   H+ [periplasm] + Coprogen [extracellular] → H+ [cytoplasm] + Coprogen [periplasm]
   Genes: G_CKG86418__46__1 [CKG86418.1] and G_CKH14178__46__1 [CKH14178.1]

3. Ferric-dicitrate transport via ton system (extracellular)
   H+ [periplasm] + Fe(III)dicitrate [extracellular] → H+ [cytoplasm] + Fe(III)dicitrate [periplasm]
   Genes: G_CKG86418__46__1 [CKG86418.1]

4. Fe-enterobactin transport via ton system (extracellular)
   Fe-enterobactin [extracellular] + H+ [periplasm] → H+ [cytoplasm] + Fe-enterobactin [periplasm]
   Genes: G_CKH72223__46__1 [CKH72223.1] and G_CKG86418__46__1 [CKG86418.1] and G_CKH14178__46__1 [CKH14178.1]

5. Fatty acid (dodecanoate) transport via facilitated irreversible diffusion (extracellular to periplasm)
   Dodecanoate (n-C12:0) [extracellular] → Dodecanoate (n-C12:0) [periplasm]
   Genes: G_CKH91548__46__1 [CKH91548.1]

6. Tetradecanoate transport via facilitated irreversible diffusion (extracellular to periplasm)
   Tetradecanoate (n-C14:0) [extracellular] → Tetradecanoate (n-C14:0) [periplasm]
   Genes: G_CKH91548__46__1 [CKH91548.1]

7. Hexadecanoate transport via facilitated irreversible diffusion (extracellular to periplasm)
   Hexadecanoate (n-C16:0) [extracellular] → Hexadecanoate (n-C16:0) [periplasm]
   Genes: G_CKH91548__46__1 [CKH91548.1]

8. Octadecanoate transport via facilitated irreversible diffusion (extracellular to periplasm)
   Octadecanoate (n-C18:0) [extracellular] → Octadecanoate (n-C18:0) [periplasm]
   Genes: G_CKH91548__46__1 [CKH91548.1]

9. Octadecenoate (n-C18:1) transport via facilitated irreversible diffusion (extracellular to periplasm)
   Octadecenoate (n-C18:1) [extracellular] → Octadecenoate (n-C18:1) [periplasm]
   Genes: G_CKH91548__46__1 [CKH91548.1]

10. Tetradecenoate transport via facilitated irreversible diffusion (extracellular to periplasm)
   Tetradecenoate (n-C14:1) [extracellular] → Tetradecenoate (n-C14:1) [periplasm]
   Genes: G_CKH91548__46__1 [CKH91548.1]

11. Hexadecenoate transport via facilitated irreversible diffusion (extracellular to periplasm)
   Hexadecenoate (n-C16:1) [extracellular] → Hexadecenoate (n-C16:1) [periplasm]
   Genes: G_CKH91548__46__1 [CKH91548.1]

12. Ferric 2,3-dihydroxybenzoylserine transport via ton system (extracellular)
   H+ [periplasm] + Ferric 2,3-dihydroxybenzoylserine [extracellular] → H+ [cytoplasm] + Ferric 2,3-dihydroxybenzoylserine [periplasm]
   Genes: (G_CKH02810__46__1 [CKH02810.1] and G_CKH14178__46__1 [CKH14178.1]) or (G_CKH14178__46__1 [CKH14178.1] and G_CKG76326__46__1 [CKG76326.1])

13. Chloramphenicol transport via TolC system
   H+ [periplasm] + Chloramphenicol [periplasm] → H+ [cytoplasm] + Chloramphenicol [extracellular]
   Genes: G_CKH28692__46__1 [CKH28692.1] and G_CKG79075__46__1 [CKG79075.1] and G_CKH28713__46__1 [CKH28713.1]

14. Fusidic acid transport via TolC system
   Fusidic acid [periplasm] + H+ [periplasm] → H+ [cytoplasm] + Fusidic acid [extracellular]
   Genes: G_CKH28692__46__1 [CKH28692.1] and G_CKG79075__46__1 [CKG79075.1] and G_CKH28713__46__1 [CKH28713.1]

15. Minocycline transport via TolC system
   H+ [periplasm] + Minocycline [periplasm] → H+ [cytoplasm] + Minocycline [extracellular]
   Genes: G_CKH28692__46__1 [CKH28692.1] and G_CKG79075__46__1 [CKG79075.1] and G_CKH28713__46__1 [CKH28713.1]

16. Doxorubicin transport via TolC system
   H+ [periplasm] + Doxorubicin [periplasm] → H+ [cytoplasm] + Doxorubicin [extracellular]
   Genes: G_CKH28692__46__1 [CKH28692.1] and G_CKG79075__46__1 [CKG79075.1] and G_CKH28713__46__1 [CKH28713.1]

17. Tetracycline transport via TolC system
   H+ [periplasm] + Tetracycline [periplasm] → H+ [cytoplasm] + Tetracycline [extracellular]
   Genes: G_CKH28692__46__1 [CKH28692.1] and G_CKG79075__46__1 [CKG79075.1] and G_CKH28713__46__1 [CKH28713.1]

18. Cob(1)alamin transport via ton system (extermal)
   H+ [periplasm] + Cob(I)alamin [extracellular] → H+ [cytoplasm] + Cob(I)alamin [periplasm]
   Genes: G_CKG86418__46__1 [CKG86418.1] and G_CKH14178__46__1 [CKH14178.1]

19. Cobinamide transport via ton system (extermal)
   H+ [periplasm] + Cobinamide [extracellular] → H+ [cytoplasm] + Cobinamide [periplasm]
   Genes: G_CKG86418__46__1 [CKG86418.1] and G_CKH14178__46__1 [CKH14178.1]

20. 1-O-methyl-Beta-D-glucuronate via diffusion (extracellular)
   1-O-methyl-Beta-D-glucuronate [extracellular] ⇌ 1-O-methyl-Beta-D-glucuronate [periplasm]

21. Adenosylcobalimin transport via ton system (extermal)
   Adenosylcobalamin [extracellular] + H+ [periplasm] → H+ [cytoplasm] + Adenosylcobalamin [periplasm]
   Genes: G_CKG86418__46__1 [CKG86418.1] and G_CKH14178__46__1 [CKH14178.1]

22. Glucose transport via diffusion (extracellular to periplasm)
   D-Glucose [extracellular] ⇌ D-Glucose [periplasm]

23. Copper transport out via proton antiport
   H+ [extracellular] + Cu+ [cytoplasm] → H+ [cytoplasm] + Cu+ [extracellular]
   Genes: G_CKI23898__46__1 [CKI23898.1] and G_CKG72640__46__1 [CKG72640.1] and G_CKH02109__46__1 [CKH02109.1]

24. Rifampin transport via diffusion (extracellular to periplasm)
   Rifampin [extracellular] ⇌ Rifampin [periplasm]
   Genes: none (spontaneous)

25. Rifampin transport via TolC system
   H+ [periplasm] + Rifampin [periplasm] → H+ [cytoplasm] + Rifampin [extracellular]
   Genes: G_CKH28692__46__1 [CKH28692.1] and G_CKG79075__46__1 [CKG79075.1] and G_CKH28713__46__1 [CKH28713.1]

26. Novobiocin transport via TolC system
   Novobiocin [periplasm] + H+ [periplasm] → Novobiocin [extracellular] + H+ [cytoplasm]
   Genes: G_CKH28692__46__1 [CKH28692.1] and G_CKG79075__46__1 [CKG79075.1] and G_CKH28713__46__1 [CKH28713.1]

27. Novobiocin transport via diffusion (extracellular to periplasm)
   Novobiocin [extracellular] ⇌ Novobiocin [periplasm]
   Genes: none (spontaneous)

Subsystem: Transport, Outer Membrane